One subsystem of Path2Models BMID000000140739, a genome-scale metabolic model of Koribacter versatilis (strain Ellin345): 25 reactions and 41 genes.
The model assigns no subsystems; reactions are grouped by the KEGG pathway of their KEGG reaction, so a group may be only a fragment of its pathway. Arrows are two-way because the pipeline did not curate directions.

1. alpha-D-Glucose 6-phosphate ketol-isomerase, EC 5.3.1.9
   beta-D-fructofuranose 6-phosphate(2-) <-> alpha-D-glucose 6-phosphate(2-)  (intracellular)
   Genes: Acid345_0652 or Acid345_0653 or Acid345_2810 or MetaCyc_GHL8_659_MONOMER or MetaCyc_GHL8_660_MONOMER

2. ATP:alpha-D-glucose 6-phosphotransferase, EC 2.7.1.1, 2.7.1.2
   H(+) + alpha-D-glucose 6-phosphate(2-) + ADP <-> ATP + alpha-D-glucose  (intracellular)
   Genes: Acid345_0003 or Acid345_3865

3. sucrose alpha-glucohydrolase, EC 3.2.1.20, 3.2.1.21, 3.2.1.22, 3.2.1.26, 3.2.1.48
   sucrose + H2O <-> beta-D-fructofuranose + alpha-D-glucose  (intracellular)
   Genes: Acid345_0387 or Acid345_0650 or Acid345_0921

4. D-Glucoside glucohydrolase, EC 3.2.1.21
   H2O + D-glucoside <-> a primary alcohol + alpha-D-glucose  (intracellular)
   Genes: Acid345_0530 or Acid345_2378 or Acid345_3246 or Acid345_4014 or Acid345_4061 or Acid345_4152

5. beta-D-glucuronoside glucuronosohydrolase, EC 3.2.1.31
   acceptor beta-D-glucuronoside + H2O <-> D-glucopyranuronate + a primary alcohol  (intracellular)
   Genes: Acid345_0579

6. 1,4-alpha-D-Glucan glucohydrolase, EC 3.2.1.10, 3.2.1.3
   starch + H2O <-> starch + alpha-D-glucose  (intracellular)
   Genes: Acid345_2807

7. 1,4-alpha-D-Glucan glucanohydrolase, EC 3.2.1.1
   starch <-> starch + H2O  (intracellular)
   Genes: Acid345_1485

8. 1,4-alpha-D-Glucan:orthophosphate alpha-D-glucosyltransferase, EC 2.4.1.1
   linear maltodextrin + alpha-D-glucose 1-phosphate(2-) <-> starch + phosphate  (intracellular)
   Genes: Acid345_0820 or Acid345_3051

9. R09995
   alpha,alpha-trehalose <-> starch  (intracellular)
   Genes: Acid345_2763 or Acid345_3295

10. maltose glucohydrolase, EC 3.2.1.20
   maltose + H2O <-> 2 alpha-D-glucose  (intracellular)
   Genes: Acid345_0387 or Acid345_0650 or Acid345_0921 or Acid345_1486 or Acid345_2764

11. alpha-D-Glucose 6-phosphate phosphohydrolase, EC 3.1.3.9
   H2O + alpha-D-glucose 6-phosphate(2-) <-> phosphate + alpha-D-glucose  (intracellular)
   Genes: Acid345_0003 or Acid345_3865

12. ATP:D-fructose 6-phosphotransferase, EC 2.7.1.1, 2.7.1.4
   H(+) + ADP + beta-D-fructofuranose 6-phosphate(2-) <-> beta-D-fructofuranose + ATP  (intracellular)
   Genes: Acid345_1054

13. alpha-D-Glucose 1-phosphate 1,6-phosphomutase, EC 5.4.2.10, 5.4.2.2, 5.4.2.5, 5.4.2.6, 5.4.2.8
   alpha-D-glucose 6-phosphate(2-) <-> alpha-D-glucose 1-phosphate(2-)  (intracellular)
   Genes: MetaCyc_GHL8_1763_MONOMER

14. UTP:alpha-D-glucose-1-phosphate uridylyltransferase, EC 2.7.7.9
   H(+) + diphosphate(3-) + UDP-D-glucose(2-) <-> H(+) + UTP (3-) + alpha-D-glucose 1-phosphate(2-)  (intracellular)
   Genes: Acid345_4550 or MetaCyc_GHL8_4597_MONOMER

15. CTP:alpha-D-glucose-1-phosphate cytidylyltransferase, EC 2.7.7.33
   H(+) + diphosphate(3-) + CDP-D-glucose(2-) <-> H(+) + CTP(3-) + alpha-D-glucose 1-phosphate(2-)  (intracellular)
   Genes: Acid345_2837

16. ATP:alpha-D-glucose-1-phosphate adenylyltransferase, EC 2.7.7.27
   H(+) + ATP + alpha-D-glucose 1-phosphate(2-) <-> diphosphate(3-) + ADP-D-glucose  (intracellular)
   Genes: Acid345_1020 or MetaCyc_GHL8_1029_MONOMER

17. ADP-glucose:1,4-alpha-D-glucan 4-alpha-D-glucosyltransferase, EC 2.4.1.21
   linear maltodextrin + ADP <-> ADP-D-glucose + linear maltodextrin  (intracellular)
   Genes: Acid345_3349

18. 1,4-alpha-D-Glucan:1,4-alpha-D-glucan 4-alpha-D-glycosyltransferase, EC 2.4.1.25
   maltose <-> D-glucopyranose + linear maltodextrin  (intracellular)
   Genes: Acid345_1486 or Acid345_2764 or Acid345_0387 or Acid345_0650 or Acid345_0921

19. alpha,alpha-trehalose glucohydrolase, EC 3.2.1.28
   alpha,alpha-trehalose + H2O <-> 2 D-glucopyranose  (intracellular)
   Genes: Acid345_0922

20. UDP-glucose:NAD+ 6-oxidoreductase, EC 1.1.1.22
   H2O + UDP-D-glucose(2-) + 2 NAD(+) <-> 3 H(+) + 2 NADH(2-) + UDP-alpha-D-glucuronate(3-)  (intracellular)
   Genes: Acid345_3497 or Acid345_3806 or MetaCyc_GHL8_304_MONOMER or MetaCyc_GHL8_2856_MONOMER or MetaCyc_GHL8_3524_MONOMER or MetaCyc_GHL8_3835_MONOMER

21. cellobiose glucohydrolase, EC 3.2.1.21
   H2O + cellobiose <-> 2 beta-D-glucose  (intracellular)
   Genes: Acid345_0530 or Acid345_2378 or Acid345_3246 or Acid345_4014 or Acid345_4061 or Acid345_4152

22. 1,4-beta-D-Glucan glucohydrolase, EC 3.2.1.21
   H2O + Cellulose <-> beta-D-glucose + Cellulose  (intracellular)
   Genes: Acid345_0530 or Acid345_2378 or Acid345_3246 or Acid345_4014 or Acid345_4061 or Acid345_4152

23. Maltose alpha-D-glucosylmutase, EC 5.4.99.16, 5.4.99.6
   alpha,alpha-trehalose <-> maltose  (intracellular)
   Genes: Acid345_1485

24. beta-D-Glucose 1-phosphate 1,6-phosphomutase, EC 5.4.2.6
   beta-D-glucose 1-phosphate(2-) <-> beta-D-glucose 6-phosphate(2-)  (intracellular)

25. 2,6-beta-D-Fructan fructanohydrolase, EC 3.2.1.65
   H2O + Levan <-> Levan  (intracellular)
   Genes: Acid345_3886

Genes: Acid345_0652, Acid345_0653, Acid345_2810, MetaCyc_GHL8_659_MONOMER, MetaCyc_GHL8_660_MONOMER, Acid345_0003, Acid345_3865, Acid345_0579, Acid345_4550, MetaCyc_GHL8_4597_MONOMER, Acid345_3497, Acid345_3806, MetaCyc_GHL8_304_MONOMER, MetaCyc_GHL8_2856_MONOMER, MetaCyc_GHL8_3524_MONOMER, MetaCyc_GHL8_3835_MONOMER, Acid345_1054, Acid345_0530, Acid345_2378, Acid345_3246, Acid345_4014, Acid345_4061, Acid345_4152, Acid345_0387, Acid345_0650, Acid345_0921, Acid345_2837, Acid345_1020, MetaCyc_GHL8_1029_MONOMER, Acid345_0922, Acid345_1485, Acid345_2807, Acid345_1486, Acid345_2764, Acid345_0820, Acid345_3051, Acid345_3349, Acid345_3886, Acid345_2763, Acid345_3295, MetaCyc_GHL8_1763_MONOMER

Subsystem: Starch and sucrose metabolism